Histidine metabolism in an organism or community that the file does not name
Subsystem of ModelinRefCondition_4ppcys (SystemsBioinformatics/cbmpy), a genome-scale metabolic model of an organism or community that the file does not name. It holds 10 reactions.
The model file names no subsystems; reactions are grouped by the subsystem or pathway that their identifiers have in BiGG, VMH, KEGG or MetaCyc, so a group may be only a fragment of its pathway.

- Nicotinamide adenine dinucleotide + H2O + Imidazole-4-acetaldehyde => 2 H+ + Nicotinamide adenine dinucleotide - reduced + Imidazole-4-acetate in the cytosol. Imidazole acetaldeyde dehydrogenase (EC 1.2.1.3), no gene assigned.
- ATP + alpha-D-Ribose 5-phosphate <=> H+ + AMP + 5-Phospho-alpha-D-ribose 1-diphosphate in the cytosol. phosphoribosylpyrophosphate synthetase (EC 2.7.6.1), no gene assigned.
- ATP + 5-Phospho-alpha-D-ribose 1-diphosphate => Diphosphate + 1-(5-Phosphoribosyl)-ATP in the cytosol. ATP phosphoribosyltransferase (EC 2.4.2.17), no gene assigned.
- H2O + 1-(5-Phosphoribosyl)-ATP => H+ + Diphosphate + 1-(5-Phosphoribosyl)-AMP in the cytosol. phosphoribosyl-ATP pyrophosphatase (EC 3.6.1.31), no gene assigned.
- H2O + 1-(5-Phosphoribosyl)-AMP => 1-(5-Phosphoribosyl)-5-[(5-phosphoribosylamino)methylideneamino]imidazole-4-carboxamide in the cytosol. phosphoribosyl-AMP cyclohydrolase (EC 3.5.4.19), no gene assigned.
- L-Glutamine + 5-[(5-phospho-1-deoxyribulos-1-ylamino)methylideneamino]-1-(5-phosphoribosyl)imidazole-4-carboxamide => H+ + L-Glutamate + 5-Amino-1-(5-Phospho-D-ribosyl)imidazole-4-carboxamide + D-erythro-1-(Imidazol-4-yl)glycerol 3-phosphate in the cytosol. Imidazole-glycerol-3-phosphate synthase (EC 2.4.2.-, 4.1.3.-, 4.3.2.), no gene assigned.
- D-erythro-1-(Imidazol-4-yl)glycerol 3-phosphate => H2O + 3-(Imidazol-4-yl)-2-oxopropyl phosphate in the cytosol. imidazoleglycerol-phosphate dehydratase (EC 4.2.1.19), no gene assigned.
- L-Glutamate + 3-(Imidazol-4-yl)-2-oxopropyl phosphate => 2-Oxoglutarate + L-Histidinol phosphate in the cytosol. histidinol-phosphate transaminase (EC 2.6.1.9), no gene assigned.
- H2O + L-Histidinol phosphate => Phosphate + L-Histidinol in the cytosol. histidinol-phosphatase (EC 3.1.3.15), no gene assigned.
- 2 Nicotinamide adenine dinucleotide + H2O + L-Histidinol => 3 H+ + 2 Nicotinamide adenine dinucleotide - reduced + L-Histidine in the cytosol. histidinol dehydrogenase (EC 1.1.1.23), no gene assigned.